Generic genome-scale metabolic model of Homo sapiens (QuantitativeBiology/ai-hackathon-humangem): Galactose metabolism
Organism: Homo sapiens
19 reactions and 22 genes.

1. Ketohexokinase (D-Tagatose), EC 2.7.1.3
   ATP + D-tagatose => ADP + H+ + D-Tagatose 1-Phosphate  (cytosol)
   Genes: KHK
   Evidence: PMID 33715524, 2469615, 19158351
   MetaNetX MNXR100938

2. D-Tagatose 1-Phosphate D-Glyceraldehyde-3-Phosphate-Lyase, EC 4.1.2.13
   D-Tagatose 1-Phosphate <=> DHAP + glyceraldehyde  (cytosol)
   Genes: ALDOB
   Evidence: PMID 33715524
   MetaNetX MNXR99463

3. fructose-bisphosphate aldolase (D-tagatose-6-phosphate), EC 4.1.2.13
   D-tagatose-6-phosphate <=> DHAP + glyceraldehyde  (cytosol)
   Genes: ALDOC or ALDOB or ALDOA
   Evidence: PMID 33715524

4. UTP:alpha-D-glucose-1-phosphate uridylyltransferase, EC 2.7.7.9
   glucose-1-phosphate + H+ + UTP => PPi + UDP-glucose  (cytosol)
   Genes: UGP2
   Evidence: PMID 223665, 4433565, 4436332, 6318818, 6320876, 8612650
   Rhea 19889; KEGG R00289; MetaNetX MNXR152165

5. UDP-glucose 4-epimerase, EC 5.1.3.2
   UDP-galactose <=> UDP-glucose  (cytosol)
   Genes: GALE
   Evidence: PMID 191453, 845161
   Rhea 22168; KEGG R00291; MetaNetX MNXR152254

6. UDP-glucose:alpha-D-galactose-1-phosphate uridylyltransferase, EC 2.7.7.12
   glucose-1-phosphate + UDP-galactose <=> alpha-D-galactose-1-phosphate + UDP-glucose  (cytosol)
   Genes: GALT
   Evidence: PMID 22461411, 27005423
   Rhea 13989; KEGG R00955; MetaNetX MNXR152268

7. UTP:alpha-D-galactose-1-phosphate uridylyltransferase, EC 2.7.7.10
   alpha-D-galactose-1-phosphate + H+ + UTP => PPi + UDP-galactose  (cytosol)
   Genes: UGP2
   Evidence: PMID 10799308, 12626383, 15862277
   Rhea 14209; KEGG R00502; MetaNetX MNXR144933
   Note: Minor side activity of UGP2: GALT is about 1000-fold more active toward galactose-1-phosphate in liver (PMID:15862277, mouse), and galactose-1-phosphate inhibits human UGP2 (Ki 0.47 mM, PMID:12626383).

8. galactokinase (galactose), EC 2.7.1.6
   ATP + galactose => ADP + alpha-D-galactose-1-phosphate + H+  (cytosol)
   Genes: GALK1 or GALK2
   Evidence: PMID 12694189, 7542884
   Rhea 13553; KEGG R01092; MetaNetX MNXR198785

9. sucrose glucohydrolase, EC 3.2.1.10, 3.2.1.20, 3.2.1.48
   H2O + sucrose => fructose + glucose  (extracellular)
   Genes: SI or GANC or MGAM
   Evidence: PMID 12055199
   KEGG R00801; MetaNetX MNXR189862

10. 3-Ketolactose galactohydrolase, EC 3.2.1.23
   3-keto-beta-D-galactose + glucose <=> 3-ketolactose + H2O  (extracellular)
   Genes: LCT and GLB1L and GLB1 and TMPPE
   Evidence: PMID 3109378
   KEGG R04783; MetaNetX MNXR146798, MNXR148977

11. Lactose:(acceptor) 3-oxidoreductase, EC 1.1.99.13
   lactose + NAD+ <=> 3-ketolactose + H+ + NADH  (extracellular)
   KEGG R01680

12. Lactose galactohydrolase, EC 3.2.1.23, 3.2.1.108
   H2O + lactose => galactose + glucose  (extracellular)
   Genes: LCT and GLB1L and GLB1 and TMPPE
   Evidence: PMID 6786877
   Rhea 10076; KEGG R01100; MetaNetX MNXR205884

13. Galactosylglycerol galactohydrolase, EC 3.2.1.22, 3.2.1.23
   galactosylglycerol + H2O => galactose + glycerol  (extracellular)
   Genes: GLA or GLB1
   Evidence: PMID 3569296
   KEGG R01104; MetaNetX MNXR198556

14. UDP-alpha-D-galactose:D-glucose 4-beta-D-galactosyltransferase, EC 2.4.1.22
   glucose + UDP-galactose => H+ + lactose + UDP  (Golgi apparatus)
   Genes: B4GALT1 or B4GALT2 or LALBA
   Rhea 12404; KEGG R00503; MetaNetX MNXR133781

15. ATP:D-tagatose 6-phosphotransferase, EC 2.7.1.3
   ATP + D-tagatose => ADP + D-tagatose-6-phosphate + H+  (cytosol)
   Genes: KHK
   Evidence: PMID 33715524, 246961, 19158351
   Rhea 15513; KEGG R02927; MetaNetX MNXR197852

16. lactase (lactose), EC 3.2.1.108
   H2O + lactose => galactose + glucose  (lysosome)
   Genes: LCT
   KEGG R06114; MetaNetX MNXR205884

17. galactitol:NADP+ 1-oxidoreductase, EC 1.1.1.21
   galactose + H+ + NADPH <=> galactitol + NADP+  (cytosol)
   Genes: AKR1B1
   Rhea 37967; KEGG R01095; MetaNetX MNXR198689

18. MAR20033, EC 5.1.3.3
   galactose => beta-D-galactose  (nucleus)
   Genes: GALM
   Rhea 28675; KEGG R10619; MetaNetX MNXR198309

19. MAR20034, EC 5.1.3.3
   galactose => beta-D-galactose  (cytosol)
   Genes: GALM
   Rhea 28675; KEGG R10619; MetaNetX MNXR198309

Genes: ALDOB, KHK, UGP2, GALE, GALK1, GALK2, GALT, SI, GANC, MGAM, LCT, GLB1L, GLB1, TMPPE, GLA, B4GALT1, B4GALT2, LALBA, ALDOC, ALDOA, AKR1B1, GALM